Menaquinol Biosythesis (SMP0466488)

Organism: Serratia liquefaciens ATCC 27592
Category: Metabolite Pathway / Metabolic
Propagated by homology from SMP0001911

Summary:
Menaquinol biosynthesis starts with chorismate being metabolized into isochorismate through a isochorismate synthase. Isochorismate then interacts with 2-oxoglutare and a hydrogen ion through a 2-succinyl-5-enolpyruvyl-6-hydroxy-3-cyclohexene-1-carboxylate synthase resulting in the release of a carbon dioxide and a 2-succinyl-5-enolpyruvyl-6-hydroxy-3-cyclohexene-1-carboxylate. The latter compound then interacts with (1R,6R)-2-succinyl-6-hydroxy-2,4-cyclohexadiene-1-carboxylate synthase resulting in the release of a pyruvate and a (1R,6R)-6-hydroxy-2-succinylcyclohexa-2,4-diene-1-carboxylate. This compound is the dehydrated through a o-succinylbenzoate synthase resulting in the release of a water molecule and a 2-succinylbenzoate. This compound then interacts with a coenzyme A and an ATP through a o-succinylbenzoate CoA ligase resulting in the release of a diphosphate, a AMP and a succinylbenzoyl-CoA. The latter compound interacts with a hydrogen ion through a 1,4-dihydroxy-2-naphthoyl-CoA synthase resulting in the release of a water molecule or a 1,4-dihydroxy-2-naphthoyl-CoA. This compound then interacts with water through a 1,4-dihydroxy-2-naphthoyl-CoA thioesterase resulting in the release of a coenzyme A, a hydrogen ion and a 1,4-dihydroxy-2-naphthoate. The 1,4-dihydroxy-2-naphthoate can interact with either farnesylfarnesylgeranyl-PP or octaprenyl diphosphate and a hydrogen ion through a 1,4-dihydroxy-2-naphthoate octaprenyltransferase resulting in a release of a carbon dioxide, a pyrophosphate and a demethylmenaquinol-8. This compound then interacts with SAM through a bifunctional 2-octaprenyl-6-methoxy-1,4-benzoquinone methylase and S-adenosylmethionine:2-DMK methyltransferase resulting in a hydrogen ion, a s-adenosyl-L-homocysteine and a menaquinol.